# Microbial metabolism in diverse environments - Azotobacter vinelandii CA6 (part 2 of 3)
KEGG pathway avd01120
Organism: Azotobacter vinelandii CA6 (Prokaryotes > Bacteria > other Gammaproteobacteria > Azotobacter)
The steps and any description are KEGG's general ones. This genome's genes are matched to them by orthology.

Dimethylsulfoniopropionate (DMSP) degradation, demethylation pathway, DMSP => methanethiol (module M00990, partly present):
3. 3-(Methylthio)propanoyl-CoA <=> 3-(Methylthio)acryloyl-CoA. 3-(Methylthio)propanoyl-CoA + Acceptor <=> 3-(Methylthio)acryloyl-CoA + Reduced acceptor (R11130, EC 1.3.99.41). Catalysed by 3-(methylsulfanyl)propanoyl-CoA dehydrogenase: AvCA6_16400, AvCA6_17380, AvCA6_25210, AvCA6_45920.
4. 3-(Methylthio)acryloyl-CoA <=> Methanethiol + Acetaldehyde. Reaction R10936. No gene is listed for this step.

Further reactions:
* Acetyl-CoA <=> Malonyl-CoA. ATP + Acetyl-CoA + HCO3- <=> ADP + Orthophosphate + Malonyl-CoA (R00742, EC 6.4.1.2). Catalysed by acetyl-CoA carboxylase, biotin carboxylase subunit: accC (AvCA6_06950); acetyl-CoA carboxylase carboxyl transferase subunit alpha: accA (AvCA6_38830); acetyl-CoA carboxylase carboxyl transferase subunit beta: accD (AvCA6_34190); acetyl-CoA carboxylase biotin carboxyl carrier protein: accB (AvCA6_06960).
* 3-Hydroxypropionyl-CoA <=> Propenoyl-CoA. 3-Hydroxypropionyl-CoA <=> Propenoyl-CoA + H2O (R03045, EC 4.2.1.17). Catalysed by enoyl-CoA hydratase: AvCA6_10710; 3-hydroxyacyl-CoA dehydrogenase / enoyl-CoA hydratase / 3-hydroxybutyryl-CoA epimerase / enoyl-CoA isomerase: fadB, fadB2.
* Propenoyl-CoA <=> Propanoyl-CoA. Propanoyl-CoA + NADP+ <=> Propenoyl-CoA + NADPH + H+ (R00919, EC 1.3.1.-). Catalysed by acrylyl-CoA reductase (NADPH): AvCA6_18460, AvCA6_24770.
* Acetoacetyl-CoA <=> (R)-3-Hydroxybutanoyl-CoA. (R)-3-Hydroxybutanoyl-CoA + NADP+ <=> Acetoacetyl-CoA + NADPH + H+ (R01977, EC 1.1.1.36). Catalysed by acetoacetyl-CoA reductase: phbB (AvCA6_23650).
* (R)-3-Hydroxybutanoyl-CoA <=> Crotonoyl-CoA. (R)-3-Hydroxybutanoyl-CoA <=> Crotonoyl-CoA + H2O (R03027, EC 4.2.1.55). Catalysed by 3-hydroxybutyryl-CoA dehydratase: phaJ (AvCA6_30160), AvCA6_46430.
* Oxaloacetate + Acetyl-CoA <=> Citrate. Citrate + CoA <=> Acetyl-CoA + H2O + Oxaloacetate (R00351, EC 2.3.3.1, 2.3.3.5). Catalysed by citrate synthase: gltA (AvCA6_29820); 2-methylcitrate synthase: prpC.
* Isocitrate <=> Oxalosuccinate. Isocitrate + NADP+ <=> Oxalosuccinate + NADPH + H+ (R01899, EC 1.1.1.42). Catalysed by isocitrate dehydrogenase: icd.
* Oxalosuccinate <=> 2-Oxoglutarate. Oxalosuccinate <=> 2-Oxoglutarate + CO2 (R00268, EC 1.1.1.42). Catalysed by isocitrate dehydrogenase: icd.
* 2-Oxoglutarate <=> L-Glutamate. L-Glutamate + NADP+ + H2O <=> 2-Oxoglutarate + Ammonia + NADPH + H+ (R00248, EC 1.4.1.13). Catalysed by glutamate synthase (NADPH) large chain: gltB (AvCA6_45210); glutamate synthase (NADPH) small chain: gltD (AvCA6_45200).
* Glycine <=> L-Serine. 5,10-Methylenetetrahydrofolate + Glycine + H2O <=> Tetrahydrofolate + L-Serine (R00945, EC 2.1.2.1). Catalysed by glycine hydroxymethyltransferase: glyA (AvCA6_40970).
* Hydroxypyruvate <=> D-Glycerate. D-Glycerate + NAD+ <=> Hydroxypyruvate + NADH + H+ (R01388, EC 1.1.1.29, 1.1.1.81). Catalysed by glycerate dehydrogenase: AvCA6_41230; glyoxylate/hydroxypyruvate/2-ketogluconate reductase: AvCA6_30550.
* D-Glycerate <=> 2-Phospho-D-glycerate. D-Glycerate + ATP <=> 2-Phospho-D-glycerate + ADP (R08572, EC 2.7.1.165). Catalysed by glycerate 2-kinase: yhaD (AvCA6_43390).
* 2-Phospho-D-glycerate <=> Phosphoenolpyruvate. 2-Phospho-D-glycerate <=> Phosphoenolpyruvate + H2O (R00658, EC 4.2.1.11). Catalysed by enolase 1/2/3: eno-2 (AvCA6_22210), eno-1 (AvCA6_27220), eno (AvCA6_38790), eno-3 (AvCA6_43350), eno-4 (AvCA6_45760), eno-5 (AvCA6_49970).
* 5-Carboxy-2-pentenoyl-CoA <=> (3S)-3-Hydroxyadipyl-CoA. 5-Carboxy-2-pentenoyl-CoA + H2O <=> (3S)-3-Hydroxyadipyl-CoA (R06942, EC 4.2.1.17). Catalysed by enoyl-CoA hydratase: AvCA6_10710; 3-hydroxyacyl-CoA dehydrogenase / enoyl-CoA hydratase / 3-hydroxybutyryl-CoA epimerase / enoyl-CoA isomerase: fadB, fadB2.
* (3S)-3-Hydroxyadipyl-CoA <=> 3-Oxoadipyl-CoA. (3S)-3-Hydroxyadipyl-CoA + NAD+ <=> 3-Oxoadipyl-CoA + NADH + H+ (R06941, EC 1.1.1.157, 1.1.1.35). Catalysed by 3-hydroxybutyryl-CoA dehydrogenase: AvCA6_25220, AvCA6_33790; 3-hydroxyacyl-CoA dehydrogenase / enoyl-CoA hydratase / 3-hydroxybutyryl-CoA epimerase / enoyl-CoA isomerase: fadB, fadB2.
* 3-Oxoadipyl-CoA <=> Succinyl-CoA. Succinyl-CoA + Acetyl-CoA <=> CoA + 3-Oxoadipyl-CoA (R00829, EC 2.3.1.16, 2.3.1.174). Catalysed by acetyl-CoA acyltransferase: fadA; 3-oxoadipyl-CoA thiolase: pcaF (AvCA6_38200).
* Acetate <=> Acetyl-CoA. ATP + Acetate + CoA <=> AMP + Diphosphate + Acetyl-CoA (R00235, EC 6.2.1.1). Catalysed by acetyl-CoA synthetase: acsA1 (AvCA6_34530), acsA2 (AvCA6_42750).
* CO2 <=> CO. CO + H2O + 2 Oxidized ferredoxin <=> CO2 + 2 Reduced ferredoxin + 2 H+ (R07157, EC 1.2.7.4). Catalysed by anaerobic carbon-monoxide dehydrogenase iron sulfur subunit: cooF (AvCA6_04500); anaerobic carbon-monoxide dehydrogenase catalytic subunit: cooS (AvCA6_04490).
* 10-Formyltetrahydrofolate <=> 5,10-Methenyltetrahydrofolate. 5,10-Methenyltetrahydrofolate + H2O <=> 10-Formyltetrahydrofolate + H+ (R01655, EC 3.5.4.9). Catalysed by methylenetetrahydrofolate dehydrogenase (NADP+) / methenyltetrahydrofolate cyclohydrolase: folD (AvCA6_23540).
* 5,10-Methenyltetrahydrofolate <=> 5,10-Methylenetetrahydrofolate. 5,10-Methylenetetrahydrofolate + NADP+ <=> 5,10-Methenyltetrahydrofolate + NADPH (R01220, EC 1.5.1.5). Catalysed by methylenetetrahydrofolate dehydrogenase (NADP+) / methenyltetrahydrofolate cyclohydrolase: folD.
* 5,10-Methylenetetrahydrofolate <=> 5-Methyltetrahydrofolate. 5-Methyltetrahydrofolate + NAD+ <=> 5,10-Methylenetetrahydrofolate + NADH + H+ (R07168, EC 1.5.1.54). Catalysed by methylenetetrahydrofolate reductase (NADH): metF (AvCA6_03550).
* D-Galactonate <=> 2-Dehydro-3-deoxy-D-galactonate. D-Galactonate <=> 2-Dehydro-3-deoxy-D-galactonate + H2O (R03033, EC 4.2.1.6). Catalysed by galactonate dehydratase: galD (AvCA6_51320).
* 3-Oxopropanoate <=> Acetyl-CoA. 3-Oxopropanoate + CoA + NAD+ <=> Acetyl-CoA + CO2 + NADH + H+ (R00705, EC 1.2.1.18, 1.2.1.27). Catalysed by malonate-semialdehyde dehydrogenase (acetylating) / methylmalonate-semialdehyde dehydrogenase: AvCA6_10720, mmsA (AvCA6_13890), iolA (AvCA6_50080).
* 3-Oxopropanoate <=> Acetyl-CoA. 3-Oxopropanoate + CoA + NADP+ <=> Acetyl-CoA + CO2 + NADPH + H+ (R00706, EC 1.2.1.18). Catalysed by malonate-semialdehyde dehydrogenase (acetylating) / methylmalonate-semialdehyde dehydrogenase: AvCA6_10720, mmsA, iolA.
* D-Fructose 6-phosphate <=> D-Fructose 1,6-bisphosphate. ATP + D-Fructose 6-phosphate <=> ADP + D-Fructose 1,6-bisphosphate (R00756, EC 2.7.1.11). Catalysed by 6-phosphofructokinase 2: pfkB (AvCA6_23410).
* Oxaloacetate <=> Phosphoenolpyruvate. ATP + Oxaloacetate <=> ADP + Phosphoenolpyruvate + CO2 (R00341, EC 4.1.1.49). Catalysed by phosphoenolpyruvate carboxykinase (ATP): pckA (AvCA6_05450).
* 2-Oxo-2,3-dihydrofuran-5-acetate <=> 3-Oxoadipate. 2-Oxo-2,3-dihydrofuran-5-acetate + H2O <=> 3-Oxoadipate (R02991, EC 3.1.1.24). Catalysed by 3-oxoadipate enol-lactonase: pcaD (AvCA6_38180).
* Acetaldehyde <=> Acetate. Acetaldehyde + NAD+ + H2O <=> Acetate + NADH + H+ (R00710, EC 1.2.1.3). Catalysed by aldehyde dehydrogenase (NAD+): AvCA6_18440.
* Acetaldehyde <=> Acetate. Acetaldehyde + NADP+ + H2O <=> Acetate + NADPH + H+ (R00711, EC 1.2.1.-). Catalysed by aldehyde dehydrogenase: aldA (AvCA6_08000).
* Acetylene <=> Ethylene. Acetylene + Reduced ferredoxin + 2 H+ + ATP + H2O <=> Ethylene + Oxidized ferredoxin + ADP + Orthophosphate (R05496, EC 1.18.6.1). Catalysed by nitrogenase delta subunit: anfG (AvCA6_48980); nitrogenase molybdenum-iron protein alpha chain: nifD (AvCA6_01390), anfD (AvCA6_48990); nitrogenase iron protein NifH: nifH (AvCA6_01380), anfH (AvCA6_49000); nitrogenase molybdenum-iron protein beta chain: nifK (AvCA6_01400), anfK (AvCA6_48970).
* Glycolaldehyde <=> Glycolate. Glycolaldehyde + NAD+ + H2O <=> Glycolate + NADH + H+ (R01333, EC 1.2.1.21). Catalysed by lactaldehyde dehydrogenase / glycolaldehyde dehydrogenase: aldB (AvCA6_09240).
* Glycolate <=> Glyoxylate. Glycolate + NADP+ <=> Glyoxylate + NADPH + H+ (R00465, EC 1.1.1.79). Catalysed by glyoxylate/hydroxypyruvate/2-ketogluconate reductase: AvCA6_30550.
* Glycolate <=> Glyoxylate. Glycolate + Oxygen <=> Glyoxylate + Hydrogen peroxide (R00475, EC 1.1.3.15). Catalysed by glycolate dehydrogenase FAD-linked subunit: glcD (AvCA6_43330); glycolate dehydrogenase FAD-binding subunit: glcE (AvCA6_43320); glycolate dehydrogenase iron-sulfur subunit: glcF (AvCA6_43310).
* Glycolate <=> Glyoxylate. Glycolate + Acceptor <=> Glyoxylate + Reduced acceptor (R00476, EC 1.1.99.14). Catalysed by glycolate dehydrogenase FAD-linked subunit: glcD; glycolate dehydrogenase FAD-binding subunit: glcE; glycolate dehydrogenase iron-sulfur subunit: glcF.
* Glycolate <=> Glyoxylate. Glycolate + NAD+ <=> Glyoxylate + NADH + H+ (R00717, EC 1.1.1.29). Catalysed by glycerate dehydrogenase: AvCA6_41230.
* Succinate + 2-Hydroxy-2,4-pentadienoate <=> 2-Hydroxy-6-oxonona-2,4-diene-1,9-dioate. 2-Hydroxy-2,4-pentadienoate + Succinate <=> 2-Hydroxy-6-oxonona-2,4-diene-1,9-dioate + H2O (R02603, EC 3.7.1.14). Catalysed by 2-hydroxy-6-oxonona-2,4-dienedioate hydrolase: mphC.
* Succinate <=> Succinyl-CoA. Succinyl-CoA + Acetate <=> Acetyl-CoA + Succinate (R10343, EC 2.8.3.18). Catalysed by succinyl-CoA:acetate CoA-transferase: AvCA6_16440, AvCA6_16700, AvCA6_18740.
* Fumarate + Acetoacetate <=> 4-Fumarylacetoacetate. Acetoacetate + Fumarate <=> 4-Fumarylacetoacetate + H2O (R01364, EC 3.7.1.2). Catalysed by fumarylacetoacetase: fahA (AvCA6_50190).
* (S)-Malate <=> Glyoxylate. (S)-Malate + CoA <=> Acetyl-CoA + H2O + Glyoxylate (R00472, EC 2.3.3.9). Catalysed by malate synthase: glcB (AvCA6_05920), glcB2 (AvCA6_43290).
* Pyruvate <=> Phosphoenolpyruvate. ATP + Pyruvate <=> ADP + Phosphoenolpyruvate (R00200, EC 2.7.1.40). Catalysed by pyruvate kinase: pykA-2 (AvCA6_22190), pykA-1 (AvCA6_27240), pykA-6 (AvCA6_38410), pykA-3 (AvCA6_43370), pykA-5 (AvCA6_49990), pykA-4 (AvCA6_51360).
* Phosphonoacetate <=> Acetate. Phosphonoacetate + H2O <=> Acetate + Orthophosphate (R00318, EC 3.11.1.2). Catalysed by phosphonoacetate hydrolase: AvCA6_17500.
* Pyruvate <=> Acetyl-CoA. Pyruvate + CoA + NAD+ <=> Acetyl-CoA + CO2 + NADH + H+ (R00209, EC 1.2.1.104). Catalysed by pyruvate dehydrogenase E1 component subunit alpha: pdhA (AvCA6_46170); pyruvate dehydrogenase E1 component subunit beta: pdhB (AvCA6_46160); pyruvate dehydrogenase E1 component: aceE (AvCA6_44900); dihydrolipoyl dehydrogenase: lpdA (AvCA6_29750); pyruvate dehydrogenase E2 component (dihydrolipoyllysine-residue acetyltransferase): acoC (AvCA6_41750), aceF (AvCA6_44910).
* Pyruvate + Succinate semialdehyde <=> 2,4-Dihydroxyhept-2-enedioate. Succinate semialdehyde + Pyruvate <=> 2,4-Dihydroxyhept-2-enedioate (R01647, EC 4.1.2.52). Catalysed by 4-hydroxy-2-oxoheptanedioate aldolase: hpaI (AvCA6_09230), AvCA6_09360, hpaI2 (AvCA6_46590).
* Succinate semialdehyde <=> Succinate. Succinate semialdehyde + NAD+ + H2O <=> Succinate + NADH + H+ (R00713, EC 1.2.1.16). Catalysed by succinate-semialdehyde dehydrogenase / glutarate-semialdehyde dehydrogenase: AvCA6_32220, gabD.
* Succinate semialdehyde <=> Succinate. Succinate semialdehyde + NADP+ + H2O <=> Succinate + NADPH + H+ (R00714, EC 1.2.1.16, 1.2.1.79). Catalysed by succinate-semialdehyde dehydrogenase / glutarate-semialdehyde dehydrogenase: AvCA6_32220, gabD.
* (S)-3-Hydroxybutanoyl-CoA <=> Acetoacetyl-CoA. (S)-3-Hydroxybutanoyl-CoA + NADP+ <=> Acetoacetyl-CoA + NADPH + H+ (R01976, EC 1.1.1.157). Catalysed by 3-hydroxybutyryl-CoA dehydrogenase: AvCA6_25220, AvCA6_33790.
* L-Glutamate <=> L-Glutamine. 2 L-Glutamate + NADP+ <=> L-Glutamine + 2-Oxoglutarate + NADPH + H+ (R00114, EC 1.4.1.13). Catalysed by glutamate synthase (NADPH) large chain: gltB; glutamate synthase (NADPH) small chain: gltD.
* L-Glutamate <=> 2-Oxoglutarate. L-Glutamate + NAD+ + H2O <=> 2-Oxoglutarate + Ammonia + NADH + H+ (R00243, EC 1.4.1.2). Catalysed by glutamate dehydrogenase: AvCA6_18860.
* 2-Oxoglutarate <=> Succinyl-CoA. 2-Oxoglutarate + CoA + NAD+ <=> Succinyl-CoA + CO2 + NADH + H+ (R08549, EC 1.2.1.105). Catalysed by 2-oxoglutarate dehydrogenase E1 component: sucA (AvCA6_29770); dihydrolipoyl dehydrogenase: lpdA; 2-oxoglutarate dehydrogenase E2 component (dihydrolipoamide succinyltransferase): sucB (AvCA6_29760).
* 4-Aminobutanoate <=> Succinate semialdehyde. 4-Aminobutanoate + 2-Oxoglutarate <=> Succinate semialdehyde + L-Glutamate (R01648, EC 2.6.1.19). Catalysed by 5-aminovalerate/4-aminobutyrate aminotransferase: gabT.
* L-Glutamate <=> L-Glutamyl-tRNA(Glu). tRNA(Glu) + L-Glutamate + ATP <=> L-Glutamyl-tRNA(Glu) + Diphosphate + AMP (R05578, EC 6.1.1.17). Catalysed by glutamyl-tRNA synthetase: gltX (AvCA6_20110).
* L-Glutamyl-tRNA(Glu) <=> (S)-4-Amino-5-oxopentanoate. L-Glutamyl-tRNA(Glu) + NADPH + H+ <=> (S)-4-Amino-5-oxopentanoate + tRNA(Glu) + NADP+ (R04109, EC 1.2.1.70). Catalysed by glutamyl-tRNA reductase: hemA (AvCA6_41480).
* (S)-4-Amino-5-oxopentanoate <=> 5-Aminolevulinate. 5-Aminolevulinate <=> (S)-4-Amino-5-oxopentanoate (R02272, EC 5.4.3.8). Catalysed by glutamate-1-semialdehyde 2,1-aminomutase: hemL (AvCA6_09260).
* 5-Aminolevulinate <=> Porphobilinogen. 2 5-Aminolevulinate <=> Porphobilinogen + 2 H2O (R00036, EC 4.2.1.24). Catalysed by porphobilinogen synthase: hemB (AvCA6_47450).
* Porphobilinogen <=> Hydroxymethylbilane. 4 Porphobilinogen + H2O <=> Hydroxymethylbilane + 4 Ammonia (R00084, EC 2.5.1.61). Catalysed by hydroxymethylbilane synthase: hemC (AvCA6_47600).
* Hydroxymethylbilane <=> Uroporphyrinogen III. Hydroxymethylbilane <=> Uroporphyrinogen III + H2O (R03165, EC 4.2.1.75). Catalysed by uroporphyrinogen-III synthase: hemD (AvCA6_47590).
* Uroporphyrinogen III <=> Precorrin 2. 2 S-Adenosyl-L-methionine + Uroporphyrinogen III <=> 2 S-Adenosyl-L-homocysteine + Precorrin 2 (R03194, EC 2.1.1.107). Catalysed by uroporphyrin-III C-methyltransferase / precorrin-2 dehydrogenase / sirohydrochlorin ferrochelatase: cobA (AvCA6_28170); uroporphyrin-III C-methyltransferase: nasH (AvCA6_23340); uroporphyrin-III C-methyltransferase: AvCA6_47580.
* Precorrin 2 <=> Sirohydrochlorin. Precorrin 2 + NAD+ <=> Sirohydrochlorin + NADH + H+ (R03947, EC 1.3.1.76). Catalysed by uroporphyrin-III C-methyltransferase / precorrin-2 dehydrogenase / sirohydrochlorin ferrochelatase: cobA.
* Isocitrate <=> Glyoxylate. Isocitrate <=> Succinate + Glyoxylate (R00479, EC 4.1.3.1). Catalysed by isocitrate/methylisocitrate lyase: AvCA6_28420.
* 3-Phospho-D-glycerate <=> 3-Phosphonooxypyruvate. 3-Phospho-D-glycerate + NAD+ <=> 3-Phosphonooxypyruvate + NADH + H+ (R01513, EC 1.1.1.95). Catalysed by D-3-phosphoglycerate dehydrogenase / 2-oxoglutarate reductase: AvCA6_39750, serA (AvCA6_48330).
* D-Glyceraldehyde 3-phosphate <=> 3-Phospho-D-glycerate. D-Glyceraldehyde 3-phosphate + NADP+ + H2O <=> 3-Phospho-D-glycerate + NADPH + H+ (R01058, EC 1.2.1.9). Catalysed by glyceraldehyde-3-phosphate dehydrogenase (NADP+): AvCA6_22040, AvCA6_27210, AvCA6_45780, AvCA6_49950.
* D-Ribose 5-phosphate <=> 5-Phospho-alpha-D-ribose 1-diphosphate. ATP + D-Ribose 5-phosphate <=> AMP + 5-Phospho-alpha-D-ribose 1-diphosphate (R01049, EC 2.7.6.1). Catalysed by ribose-phosphate pyrophosphokinase: AvCA6_41520, AvCA6_46210.
* N6-Hydroxy-L-lysine <=> N6-Acetyl-N6-hydroxy-L-lysine. Acetyl-CoA + N6-Hydroxy-L-lysine <=> CoA + N6-Acetyl-N6-hydroxy-L-lysine (R03168, EC 2.3.1.102). Catalysed by acetyl CoA:N6-hydroxylysine acetyl transferase: AvCA6_25460.
* L-Serine <=> O-Acetyl-L-serine. L-Serine + Acetyl-CoA <=> O-Acetyl-L-serine + CoA (R00586, EC 2.3.1.30). Catalysed by serine O-acetyltransferase: cysE1nif (AvCA6_01650), cysE3 (AvCA6_20980), cysE2 (AvCA6_40420).
* Hydrogen sulfide + O-Acetyl-L-serine <=> Acetate + L-Cysteine. O-Acetyl-L-serine + Hydrogen sulfide <=> L-Cysteine + Acetate (R00897, EC 2.5.1.47). Catalysed by cysteine synthase: cysK (AvCA6_32850).
* L-Serine <=> 5,10-Methylenetetrahydromethanopterin. L-Serine + 5,6,7,8-Tetrahydromethanopterin <=> 5,10-Methylenetetrahydromethanopterin + Glycine + H2O (R09099, EC 2.1.2.1). Catalysed by glycine hydroxymethyltransferase: glyA.
* 2-Phospho-D-glycerate <=> 3-Phospho-D-glycerate (R01518, EC 5.4.2.12). Catalysed by 2,3-bisphosphoglycerate-independent phosphoglycerate mutase: pgm-1 (AvCA6_04670), pgm-2 (AvCA6_27440).
* 6-Phospho-D-gluconate <=> 6-Phospho-2-dehydro-D-gluconate. 6-Phospho-D-gluconate + NAD+ <=> 6-Phospho-2-dehydro-D-gluconate + NADH + H+ (R02032, EC 1.1.1.43). Catalysed by phosphogluconate 2-dehydrogenase: kguD (AvCA6_26910).
* 6-Phospho-D-gluconate <=> 6-Phospho-2-dehydro-D-gluconate. 6-Phospho-D-gluconate + NADP+ <=> 6-Phospho-2-dehydro-D-gluconate + NADPH + H+ (R02034, EC 1.1.1.43). Catalysed by phosphogluconate 2-dehydrogenase: kguD.
* alpha-D-Glucose 6-phosphate <=> beta-D-Fructose 6-phosphate (R02740, EC 5.3.1.9). Catalysed by glucose-6-phosphate isomerase: pgi, pgi2, pgi3.
* Toluate <=> cis-1,2-Dihydroxy-4-methylcyclohexa-3,5-diene-1-carboxylate. Toluate + Oxygen + NADPH + H+ <=> cis-1,2-Dihydroxy-4-methylcyclohexa-3,5-diene-1-carboxylate + NADP+ (R05291, EC 1.14.12.-). Catalysed by benzoate/toluate 1,2-dioxygenase subunit alpha: benA; benzoate/toluate 1,2-dioxygenase subunit beta: benB; benzoate/toluate 1,2-dioxygenase reductase component: benC.
* cis-1,2-Dihydroxy-4-methylcyclohexa-3,5-diene-1-carboxylate <=> 4-Methylcatechol. cis-1,2-Dihydroxy-4-methylcyclohexa-3,5-diene-1-carboxylate + NADP+ <=> 4-Methylcatechol + CO2 + NADPH + H+ (R05293, EC 1.3.1.67). Catalysed by dihydroxycyclohexadiene carboxylate dehydrogenase: benD.
* Homogentisate <=> 4-Maleylacetoacetate. Homogentisate + Oxygen <=> 4-Maleylacetoacetate (R02519, EC 1.13.11.5). Catalysed by homogentisate 1,2-dioxygenase: hmgA (AvCA6_15350).
* 4-Maleylacetoacetate <=> 4-Fumarylacetoacetate (R03181, EC 5.2.1.2). Catalysed by maleylacetoacetate isomerase: maiA (AvCA6_50200).
* 4-Hydroxybenzoate <=> Phenol. 4-Hydroxybenzoate <=> Phenol + CO2 (R01238, EC 4.1.1.61). Catalysed by flavin prenyltransferase: ubiX (AvCA6_08040).
* 3,4-Dihydroxybenzoate <=> 3-Carboxy-cis,cis-muconate. 3,4-Dihydroxybenzoate + Oxygen <=> 3-Carboxy-cis,cis-muconate (R01631, EC 1.13.11.3). Catalysed by protocatechuate 3,4-dioxygenase, alpha subunit: pcaG (AvCA6_38250); protocatechuate 3,4-dioxygenase, beta subunit: pcaH (AvCA6_38260).
* 3,4-Dihydroxybenzoate <=> 4-Carboxy-2-hydroxymuconate semialdehyde. 3,4-Dihydroxybenzoate + Oxygen <=> 4-Carboxy-2-hydroxymuconate semialdehyde (R01632, EC 1.13.11.8). Catalysed by protocatechuate 4,5-dioxygenase, beta chain: AvCA6_42210.
* Formate <=> CO2. Formate + NAD+ <=> H+ + CO2 + NADH (R00519, EC 1.17.1.9). Catalysed by formate dehydrogenase iron-sulfur subunit: fdhH (AvCA6_03820); formate dehydrogenase subunit gamma: fdhI (AvCA6_03830).
* 4-Hydroxybenzoate <=> 3,4-Dihydroxybenzoate. 4-Hydroxybenzoate + Oxygen + NADPH + H+ <=> 3,4-Dihydroxybenzoate + NADP+ + H2O (R01298, EC 1.14.13.2). Catalysed by p-hydroxybenzoate 3-monooxygenase: pobA (AvCA6_14390).
* 4-Hydroxybenzoate <=> 4-Hydroxybenzoyl-CoA. 4-Hydroxybenzoyl-CoA + H2O <=> 4-Hydroxybenzoate + CoA (R01301, EC 3.1.2.23). Catalysed by 4-hydroxybenzoyl-CoA thioesterase: AvCA6_14220, ybgC (AvCA6_36680).
* Benzoate <=> (1R,6S)-1,6-Dihydroxycyclohexa-2,4-diene-1-carboxylate. Benzoate + NADPH + H+ + Oxygen <=> (1R,6S)-1,6-Dihydroxycyclohexa-2,4-diene-1-carboxylate + NADP+ (R05622, EC 1.14.12.10). Catalysed by benzoate/toluate 1,2-dioxygenase subunit alpha: benA; benzoate/toluate 1,2-dioxygenase subunit beta: benB; benzoate/toluate 1,2-dioxygenase reductase component: benC.
* 2,3-Dihydroxytoluene <=> 2-Hydroxy-6-keto-2,4-heptadienoate. 2,3-Dihydroxytoluene + Oxygen <=> 2-Hydroxy-6-keto-2,4-heptadienoate (R04089, EC 1.13.11.2). Catalysed by catechol 2,3-dioxygenase: xylE, dmpB, lapB.
* S-(Hydroxymethyl)glutathione <=> S-Formylglutathione. S-(Hydroxymethyl)glutathione + NAD+ <=> S-Formylglutathione + NADH + H+ (R06983, EC 1.1.1.284). Catalysed by S-(hydroxymethyl)glutathione dehydrogenase / alcohol dehydrogenase: AvCA6_38750.
* S-Formylglutathione <=> Formate. S-Formylglutathione + H2O <=> Formate + Glutathione (R00527, EC 3.1.2.12). Catalysed by S-formylglutathione hydrolase: fghA (AvCA6_38740).
* Toluene <=> o-Cresol. Toluene + Oxygen + NADH + H+ <=> o-Cresol + NAD+ + H2O (R03560, EC 1.14.13.243). Catalysed by phenol/toluene 2-monooxygenase (NADH) P3/A3: dmpN, lapN; phenol/toluene 2-monooxygenase (NADH) P1/A1: dpmL, lapL; phenol/toluene 2-monooxygenase (NADH) P2/A2: dmpM, lapM; phenol/toluene 2-monooxygenase (NADH) P4/A4: dmpO, lapO; phenol/toluene 2-monooxygenase (NADH) P5/A5: dmpP, lapP; phenol/toluene 2-monooxygenase (NADH) P0/A0: dmpK, lapK.
* o-Cresol <=> 2,3-Dihydroxytoluene. o-Cresol + Oxygen + NADH + H+ <=> 2,3-Dihydroxytoluene + NAD+ + H2O (R03608, EC 1.14.13.243). Catalysed by phenol/toluene 2-monooxygenase (NADH) P3/A3: dmpN, lapN; phenol/toluene 2-monooxygenase (NADH) P1/A1: dpmL, lapL; phenol/toluene 2-monooxygenase (NADH) P2/A2: dmpM, lapM; phenol/toluene 2-monooxygenase (NADH) P4/A4: dmpO, lapO; phenol/toluene 2-monooxygenase (NADH) P5/A5: dmpP, lapP; phenol/toluene 2-monooxygenase (NADH) P0/A0: dmpK, lapK.
* D-Gluconic acid <=> 6-Phospho-D-gluconate. ATP + D-Gluconic acid <=> ADP + 6-Phospho-D-gluconate (R01737, EC 2.7.1.12). Catalysed by gluconokinase: gntK-1 (AvCA6_22480), gntK-2 (AvCA6_27310).
* D-Gluconic acid <=> 2-Keto-D-gluconic acid. D-Gluconic acid + NADP+ <=> 2-Keto-D-gluconic acid + NADPH + H+ (R01739, EC 1.1.1.215). Catalysed by glyoxylate/hydroxypyruvate/2-ketogluconate reductase: AvCA6_30550.
* 2-Keto-D-gluconic acid <=> 6-Phospho-2-dehydro-D-gluconate. ATP + 2-Keto-D-gluconic acid <=> ADP + 6-Phospho-2-dehydro-D-gluconate (R02658, EC 2.7.1.13). Catalysed by dehydrogluconokinase: kguK (AvCA6_26890).
* D-Gluconic acid <=> 2-Keto-D-gluconic acid. D-Gluconic acid + FAD <=> 2-Keto-D-gluconic acid + FADH2 (R01741, EC 1.1.99.3). Catalysed by gluconate 2-dehydrogenase alpha chain: gadh1 (AvCA6_00900), AvCA6_33650; gluconate 2-dehydrogenase gamma chain: gadh3 (AvCA6_00890), AvCA6_33660; gluconate 2-dehydrogenase (acceptor) , cytochrome c subunit: gadh2 (AvCA6_00910).
* L-Aspartate 4-semialdehyde <=> (2S,4S)-4-Hydroxy-2,3,4,5-tetrahydrodipicolinate. L-Aspartate 4-semialdehyde + Pyruvate <=> (2S,4S)-4-Hydroxy-2,3,4,5-tetrahydrodipicolinate + H2O (R10147, EC 4.3.3.7). Catalysed by 4-hydroxy-tetrahydrodipicolinate synthase: dapA (AvCA6_35340).
* 3-Hydroxypimeloyl-CoA <=> 3-Oxopimeloyl-CoA. 3-Hydroxypimeloyl-CoA + NAD+ <=> 3-Oxopimeloyl-CoA + NADH + H+ (R05305, EC 1.1.1.35). Catalysed by 3-hydroxyacyl-CoA dehydrogenase / enoyl-CoA hydratase / 3-hydroxybutyryl-CoA epimerase / enoyl-CoA isomerase: fadB, fadB2; 3-hydroxyacyl-CoA dehydrogenase: AvCA6_17350.
* 3-Oxopimeloyl-CoA <=> Glutaryl-CoA. 3-Oxopimeloyl-CoA + CoA <=> Glutaryl-CoA + Acetyl-CoA (R05586, EC 2.3.1.16). Catalysed by acetyl-CoA acyltransferase: fadA.
* Xanthine <=> Urate. Xanthine + NAD+ + H2O <=> Urate + NADH + H+ (R02103, EC 1.17.1.4). Catalysed by xanthine dehydrogenase small subunit: xdhA (AvCA6_22290); xanthine dehydrogenase large subunit: xdhB (AvCA6_22280).
* 5-Hydroxyisourate <=> 5-Hydroxy-2-oxo-4-ureido-2,5-dihydro-1H-imidazole-5-carboxylate. 5-Hydroxyisourate + H2O <=> 5-Hydroxy-2-oxo-4-ureido-2,5-dihydro-1H-imidazole-5-carboxylate (R06601, EC 3.5.2.17). Catalysed by 5-hydroxyisourate hydrolase: AvCA6_21140.
* (S)-Allantoin <=> Allantoate. (S)-Allantoin + H2O <=> Allantoate (R02425, EC 3.5.2.5). Catalysed by allantoinase: AvCA6_21130.
* Allantoate <=> (S)-Ureidoglycolate + Urea. Allantoate + H2O <=> (S)-Ureidoglycolate + Urea (R02422, EC 3.5.3.4). Catalysed by allantoicase: alc (AvCA6_21110).
* Urea <=> HCO3- + Ammonia. Urea + 2 H2O <=> HCO3- + 2 Ammonia (R13420, EC 3.5.1.5). Catalysed by urease subunit alpha: ureC (AvCA6_09880); urease subunit beta: ureB (AvCA6_09890); urease subunit gamma: ureA (AvCA6_09900).
* Ammonia <=> L-Glutamine. ATP + L-Glutamate + Ammonia <=> ADP + Orthophosphate + L-Glutamine (R00253, EC 6.3.1.2). Catalysed by glutamine synthetase: AvCA6_34400, glnA (AvCA6_45850), spuB (AvCA6_48860), AvCA6_48880.
* Acrylic acid <=> Propenoyl-CoA. Acetyl-CoA + Acrylic acid <=> Acetate + Propenoyl-CoA (R05509, EC 2.8.3.12). Catalysed by glutaconate CoA-transferase, subunit A: pcaI (AvCA6_38220); glutaconate CoA-transferase, subunit B: pcaJ (AvCA6_38210).
* 3'-Phosphoadenylyl sulfate <=> Adenylyl sulfate. 3'-Phosphoadenylyl sulfate + H2O <=> Adenylyl sulfate + Orthophosphate (R00508, EC 3.1.3.7). Catalysed by 3'(2'), 5'-bisphosphate nucleotidase: AvCA6_05500.
* O-Succinyl-L-homoserine + Hydrogen sulfide <=> L-Homocysteine + Succinate (R01288, EC 2.5.1.48, 2.5.1.-). Catalysed by cystathionine gamma-synthase: metB (AvCA6_43850); O-succinylhomoserine sulfhydrylase: metZ (AvCA6_34140).
* Nitrogen <=> Ammonia. 16 ATP + Nitrogen + 8 Reduced ferredoxin + 8 H+ + 16 H2O <=> 16 Orthophosphate + 16 ADP + 8 Oxidized ferredoxin + 2 Ammonia + Hydrogen (R05185, EC 1.18.6.1). Catalysed by nitrogenase delta subunit: anfG; nitrogenase molybdenum-iron protein alpha chain: nifD, anfD; nitrogenase iron protein NifH: nifH, anfH; nitrogenase molybdenum-iron protein beta chain: nifK, anfK.
* Thiosulfate <=> Sulfite. Thiosulfate + Cyanide ion <=> Sulfite + Thiocyanate (R01931, EC 2.8.1.1). Catalysed by thiosulfate/3-mercaptopyruvate sulfurtransferase: rhdA (AvCA6_07450), AvCA6_32980; thiosulfate sulfurtransferase: glpE (AvCA6_46860), AvCA6_51050.
* Parapyruvate <=> Pyruvate. Parapyruvate <=> 2 Pyruvate (R00008, EC 4.1.3.17). Catalysed by 4-hydroxy-4-methyl-2-oxoglutarate aldolase: AvCA6_31280.
* D-Glucose 1-phosphate <=> UDP-glucose. UTP + D-Glucose 1-phosphate <=> Diphosphate + UDP-glucose (R00289, EC 2.7.7.9). Catalysed by UTP--glucose-1-phosphate uridylyltransferase: galU (AvCA6_24990).
* UDP-glucose <=> UDP-glucuronate. UDP-glucose + H2O + 2 NAD+ <=> UDP-glucuronate + 2 NADH + 2 H+ (R00286, EC 1.1.1.22). Catalysed by UDPglucose 6-dehydrogenase: AvCA6_12150, AvCA6_27790, AvCA6_29960.
